One subsystem of bin_067 (David-Lee86/min-com-choc), a genome-scale metabolic model of an organism or community that the file does not name: 12 reactions and 10 genes.

reaction | equation | compartment | EC | gene rule | PMID
Acyl-[acyl-carrier-protein]:malonyl-[acyl-carrier-protein] | an acetyl-[acp] + a malonyl-[acp] + H+ -> a soluble [acyl-carrier protein] + an acetoacetyl-[acp] + CO2 | cytosol | - | bin_067_contig4_41947_43182_+ | -
acetoacetyl-[acyl-carrier protein] reductase | an acetoacetyl-[acp] + NADPH + H+ -> a (3R)-3-hydroxybutanoyl-[acp] + NADP+ | cytosol | - | (bin_067_contig16_4092_4271_+) or (bin_067_contig16_3787_4014_+) or (bin_067_contig16_3487_3699_+) or (bin_067_contig4_402030_402416_-) or (bin_067_contig4_41203_41934_+) or (bin_067_contig45_146600_147325_+) | -
(3R)-3-hydroxybutanoyl-[acyl-carrier-protein] hydratase | a (3R)-3-hydroxybutanoyl-[acp] -> H2O + a (2E)-but-2-enoyl-[acp] | cytosol | - | (bin_067_contig4_43647_44072_+) or (bin_067_contig4_38017_38205_+) | -
crotonyl-[acyl-carrier protein] reductase (NADP) | a (2E)-but-2-enoyl-[acp] + NADPH + H+ -> a butanoyl-[acp] + NADP+ | cytosol | - | bin_067_contig4_47106_47900_+ | -
3-oxo-hexanoyl-[acyl-carrier protein] synthase | a butanoyl-[acp] + a malonyl-[acp] + H+ -> a 3-oxohexanoyl-[acp] + CO2 + a soluble [acyl-carrier protein] | cytosol | - | bin_067_contig4_41947_43182_+ | -
3-hydroxyhexanoyl-[acyl-carrier protein] reductase | a 3-oxohexanoyl-[acp] + NADPH + H+ -> a (3R)-3-hydroxyhexanoyl-[acp] + NADP+ | cytosol | - | (bin_067_contig16_4092_4271_+) or (bin_067_contig16_3787_4014_+) or (bin_067_contig16_3487_3699_+) or (bin_067_contig4_402030_402416_-) or (bin_067_contig4_41203_41934_+) or (bin_067_contig45_146600_147325_+) | -
(3R)-3-Hydroxybutanoyl-[acyl-carrier-protein] hydro-lyase | a (3R)-3-hydroxyhexanoyl-[acp] -> a (2E)-hex-2-enoyl-[acp] + H2O | cytosol | - | (bin_067_contig4_43647_44072_+) or (bin_067_contig4_38017_38205_+) | -
trans hex-2-enoyl-[acp] reductase | a (2E)-hex-2-enoyl-[acp] + NADPH + H+ -> a hexanoyl-[acp] + NADP+ | cytosol | - | bin_067_contig4_47106_47900_+ | -
3-oxo-octanoyl-[acyl-carrier protein] synthase | a hexanoyl-[acp] + a malonyl-[acp] + H+ -> a 3-oxooctanoyl-[acp] + CO2 + a soluble [acyl-carrier protein] | cytosol | - | bin_067_contig4_41947_43182_+ | -
3-oxo-octanoyl-[acyl-carrier protein] reductase | a 3-oxooctanoyl-[acp] + NADPH + H+ -> a (3R)-3-hydroxyoctanoyl-[acp] + NADP+ | cytosol | - | (bin_067_contig16_4092_4271_+) or (bin_067_contig16_3787_4014_+) or (bin_067_contig16_3487_3699_+) or (bin_067_contig4_402030_402416_-) or (bin_067_contig4_41203_41934_+) or (bin_067_contig45_146600_147325_+) | -
(3R)-3-hydroxyoctanoyl-[acyl-carrier protein] hydro-lyase (oct-2-enoyl-[acyl-carrier protein]-forming) | a (3R)-3-hydroxyoctanoyl-[acp] -> a (2E)-oct-2-enoyl-[acp] + H2O | cytosol | - | (bin_067_contig4_43647_44072_+) or (bin_067_contig4_38017_38205_+) | -
trans oct-2-enoyl-[acyl-carrier protein] reductase | a (2E)-oct-2-enoyl-[acp] + NADPH + H+ -> an octanoyl-[acp] + NADP+ | cytosol | - | bin_067_contig4_47106_47900_+ | -

Genes: bin_067_contig4_47106_47900_+, bin_067_contig16_4092_4271_+, bin_067_contig16_3787_4014_+, bin_067_contig16_3487_3699_+, bin_067_contig4_402030_402416_-, bin_067_contig4_41203_41934_+, bin_067_contig45_146600_147325_+, bin_067_contig4_41947_43182_+, bin_067_contig4_43647_44072_+, bin_067_contig4_38017_38205_+

Subsystem: octanoyl-[acyl-carrier protein] biosynthesis (mitochondria, yeast)